A KEGG organism pathway
Organism: Rickettsia rickettsii Hauke (Prokaryotes > Bacteria > Alphaproteobacteria > Rickettsia)
The steps and any description are KEGG's general ones. This genome's genes are matched to them by orthology.

Reaction sequence 1 (genes listed for only part of it)
Step 1: Malonyl-[acyl-carrier protein] => Malonyl-[acp] methyl ester. Reaction R09543. No gene is listed for this step.
Step 2: Malonyl-[acp] methyl ester => 3-Ketoglutaryl-[acp] methyl ester. Malonyl-[acp] methyl ester + Malonyl-[acyl-carrier protein] <=> 3-Ketoglutaryl-[acp] methyl ester + CO2 + Acyl-carrier protein (R10115, EC 2.3.1.179). Catalysed by 3-oxoacyl-[acyl-carrier-protein] synthase II: RPM_06530.
Step 3: 3-Ketoglutaryl-[acp] methyl ester => 3-Hydroxyglutaryl-[acp] methyl ester. 3-Ketoglutaryl-[acp] methyl ester + NADPH + H+ <=> 3-Hydroxyglutaryl-[acp] methyl ester + NADP+ (R10116, EC 1.1.1.100). Catalysed by 3-oxoacyl-[acyl-carrier protein] reductase: fabG (RPM_06520).
Step 4: 3-Hydroxyglutaryl-[acp] methyl ester => Enoylglutaryl-[acp] methyl ester. 3-Hydroxyglutaryl-[acp] methyl ester <=> Enoylglutaryl-[acp] methyl ester + H2O (R10117, EC 4.2.1.59). Catalysed by 3-hydroxyacyl-[acyl-carrier-protein] dehydratase: fabZ (RPM_00040).
Step 5: Enoylglutaryl-[acp] methyl ester => Glutaryl-[acp] methyl ester. Enoylglutaryl-[acp] methyl ester + NADPH + H+ <=> Glutaryl-[acp] methyl ester + NADP+ (R10118, EC 1.3.1.10). Catalysed by enoyl-[acyl-carrier protein] reductase I: RPM_02765.
Step 6: Glutaryl-[acp] methyl ester => 3-Ketopimeloyl-[acp] methyl ester. Glutaryl-[acp] methyl ester + Malonyl-[acyl-carrier protein] <=> 3-Ketopimeloyl-[acp] methyl ester + CO2 + Acyl-carrier protein (R10119, EC 2.3.1.179). Catalysed by 3-oxoacyl-[acyl-carrier-protein] synthase II: RPM_06530.
Step 7: 3-Ketopimeloyl-[acp] methyl ester => 3-Hydroxypimeloyl-[acp] methyl ester. 3-Ketopimeloyl-[acp] methyl ester + NADPH + H+ <=> 3-Hydroxypimeloyl-[acp] methyl ester + NADP+ (R10120, EC 1.1.1.100). Catalysed by 3-oxoacyl-[acyl-carrier protein] reductase: fabG.
Step 8: 3-Hydroxypimeloyl-[acp] methyl ester => Enoylpimeloyl-[acp] methyl ester. 3-Hydroxypimeloyl-[acp] methyl ester <=> Enoylpimeloyl-[acp] methyl ester + H2O (R10121, EC 4.2.1.59). Catalysed by 3-hydroxyacyl-[acyl-carrier-protein] dehydratase: fabZ.
Step 9: Enoylpimeloyl-[acp] methyl ester => Pimeloyl-[acyl-carrier protein] methyl ester. Enoylpimeloyl-[acp] methyl ester + NADPH + H+ <=> Pimeloyl-[acyl-carrier protein] methyl ester + NADP+ (R10122, EC 1.3.1.10). Catalysed by enoyl-[acyl-carrier protein] reductase I: RPM_02765.
Step 10: Pimeloyl-[acyl-carrier protein] methyl ester => Pimeloyl-[acyl-carrier protein]. Reaction R09725. No gene is listed for this step.

Further reactions
- Biotin => Biotinyl-5'-AMP. ATP + Biotin <=> Diphosphate + Biotinyl-5'-AMP (R01074, EC 6.3.4.15). Catalysed by BirA family transcriptional regulator, biotin operon repressor / biotin---[acetyl-CoA-carboxylase] ligase: RPM_03860.
- Biotinyl-5'-AMP => Holo-[carboxylase]. Biotinyl-5'-AMP + Apo-[carboxylase] <=> AMP + Holo-[carboxylase] (R05145, EC 6.3.4.15). Catalysed by BirA family transcriptional regulator, biotin operon repressor / biotin---[acetyl-CoA-carboxylase] ligase: RPM_03860.

The pathway described above: Biotin metabolism - Rickettsia rickettsii Hauke
KEGG pathway rrh00780
Class: Metabolism > Metabolism of cofactors and vitamins

Biotin (vitamin H or vitamin B7) is the essential cofactor of biotin-dependent carboxylases, such as pyruvate carboxylase and acetyl-CoA carboxylase. Mammals cannot synthesize biotin, while in bacteria, fungi, and plants it is synthesized from pimelate thioester through different pathways. In E. coli and many organisms, pimelate thioester is derived from malonyl-ACP. The pathway starts with the methylation to malonyl-ACP methyl ester, followed by the fatty acid chain elongation cycle to form pimeloyl-ACP methyl ester, which is then demethylated to form pimeloyl-ACP. Pimeloyl-ACP is converted to biotin through the final four steps in the biotin bicyclic ring assembly, which are conserved among biotin-producing organisms. In B. subtilis, biotin is derived from pimeloyl-ACP formed by oxidative cleavage of long-chain acyl-ACPs. Some bacteria synthesize biotin from pimeloyl-CoA derived from pimelate. Biotin is covalently attached to biotin-dependent carboxylase by biotin protein ligase, also known as holocarboxylase synthase in mammals, to form an active holocarboxylase. After degradation of the biotinylated carboxylase into biocytin, it is further degraded by biotinidase to release free biotin, which is recycled in holocarboxylase synthesis. Biotin is catabolized by beta-oxidation of the valeric acid side chain or oxidation of sulfur in the heterocyclic ring.
